One subsystem of Stanieria-Cyanosphaera (paromita98/RECONSTRUCTION-OF-GENOME-SCALE-METABOLIC-MODEL), a genome-scale metabolic model of Stanieria cyanosphaera: 62 reactions and 5 genes.

- H+ + NADH + (2E)-Dodecenoyl-[acp] -> NAD + Dodecanoyl-ACP in the cytosol. Dodecanoyl-[acyl-carrier protein]:malonyl-CoA C-acyltransferase(decarboxylating, oxoacyl- and enoyl-reducing) (EC 2.3.1.86), encoded by NC_019748_1_245773_247245 or NC_019748_1_2806645_2807409. KEGG R04724; MetaNetX MNXR109080.
- H+ + Dodecanoyl-ACP + Malonyl-acyl-carrierprotein- -> CO2 + 3-oxotetradecanoyl-acp + ACP in the cytosol. dodecanoyl-[acyl-carrier-protein]:malonyl-[acyl-carrier-protein] C-acyltransferase (decarboxylating) (EC 2.3.1.179, 2.3.1.41), encoded by NC_019748_1_1023802_1025031 or NC_019748_1_1466437_1467402 or NC_019748_1_245773_247245. KEGG R04726; MetaNetX MNXR109082.
- NADP + HMA <-> H+ + NADPH + 3-oxotetradecanoyl-acp in the cytosol. (3R)-3-Hydroxytetradecanoyl-[acyl-carrier-protein]:NADP+ oxidoreductase (EC 2.3.1.86), encoded by NC_019748_1_245773_247245 or NC_019748_1_2458423_2459154. KEGG R04566; MetaNetX MNXR94944.
- (R)-3-Hydroxybutanoyl-[acyl-carrier protein] -> H2O + But-2-enoyl-[acyl-carrier protein] in the cytosol. (3R)-3-Hydroxybutanoyl-[acyl-carrier-protein] hydro-lyase (EC 4.2.1.59, 4.2.1.58, 4.2.1.60, 4.2.1.61), no gene assigned. KEGG R04428; MetaNetX MNXR94886.
- H+ + NADH + But-2-enoyl-[acyl-carrier protein] -> NAD + Butyryl-ACP in the cytosol. Butyryl-[acyl-carrier protein]:malonyl-CoA C-acyltransferase(decarboxylating, oxoacyl- and enoyl-reducing) (EC 2.3.1.86), encoded by NC_019748_1_245773_247245 or NC_019748_1_2806645_2807409. KEGG R04429; MetaNetX MNXR108883.
- H+ + Butyryl-ACP + Malonyl-acyl-carrierprotein- -> CO2 + 3-Oxohexanoyl-[acp] + ACP in the cytosol. butyryl-[acyl-carrier protein]:malonyl-[acyl-carrier-protein] C-acyltransferase (decarboxylating) (EC 2.3.1.179, 2.3.1.41), encoded by NC_019748_1_1023802_1025031 or NC_019748_1_1466437_1467402 or NC_019748_1_245773_247245. KEGG R04952; MetaNetX MNXR109245.
- NADP + D-3-Hydroxyhexanoyl-[acp] <-> H+ + NADPH + 3-Oxohexanoyl-[acp] in the cytosol. (3R)-3-Hydroxyhexanoyl-[acyl-carrier-protein]:NADP+ oxidoreductase (EC 2.3.1.86), encoded by NC_019748_1_245773_247245 or NC_019748_1_2458423_2459154. KEGG R04953; MetaNetX MNXR94952.
- (R)-3-Hydroxyacyl-[acyl-carrier protein] <-> H2O + But-2-enoyl-[acyl-carrier protein] in the cytosol. 3-hydroxyacyl-[acyl-carrier-protein] dehydratase (n-C4:0) (EC 4.2.1.59, 4.2.1.58, 4.2.1.60, 4.2.1.61), no gene assigned.
- D-3-Hydroxyhexanoyl-[acp] <-> H2O + (2E)-Hexenoyl-[acp] in the cytosol. (3R)-3-Hydroxybutanoyl-[acyl-carrier-protein] hydro-lyase (EC 2.3.1.86), encoded by NC_019748_1_245773_247245. KEGG R04954; MetaNetX MNXR94887.
- H+ + NADH + (2E)-Hexenoyl-[acp] -> NAD + Hexanoyl-ACP in the cytosol. Hexanoyl-[acyl-carrier protein]:malonyl-CoA C-acyltransferase(decarboxylating, oxoacyl- and enoyl-reducing) (EC 2.3.1.86), encoded by NC_019748_1_245773_247245 or NC_019748_1_2806645_2807409. KEGG R04955; MetaNetX MNXR109246.
- H+ + Hexanoyl-ACP + Malonyl-acyl-carrierprotein- -> CO2 + 3-oxooctanoyl-acp + ACP in the cytosol. hexanoyl-[acyl-carrier protein]:malonyl-[acyl-carrier-protein] C-acyltransferase (decarboxylating) (EC 2.3.1.179, 2.3.1.41), encoded by NC_019748_1_1023802_1025031 or NC_019748_1_1466437_1467402 or NC_019748_1_245773_247245. KEGG R04957; MetaNetX MNXR109248.
- NADP + (R)-3-Hydroxyoctanoyl-[acyl-carrier protein] <-> H+ + NADPH + 3-oxooctanoyl-acp in the cytosol. (3R)-3-Hydroxyoctanoyl-[acyl-carrier-protein]:NADP+ oxidoreductase (EC 2.3.1.86), encoded by NC_019748_1_245773_247245 or NC_019748_1_2458423_2459154. KEGG R04536; MetaNetX MNXR94953.
- R-3-hydroxypalmitoyl-acyl-carrierprotein- <-> H2O + (2E)-Hexadecenoyl-[acp] in the cytosol. (3R)-3-Hydroxypalmitoyl-[acyl-carrier-protein] hydro-lyase (EC 2.3.1.86), encoded by NC_019748_1_245773_247245. KEGG R04544; MetaNetX MNXR94881.
- H+ + NADH + (2E)-Hexadecenoyl-[acp] -> NAD + hexadecanoyl-acp in the cytosol. Hexadecanoyl-[acyl-carrier protein]:malonyl-CoA C-acyltransferase(decarboxylating, oxoacyl- and enoyl-reducing) (EC 2.3.1.86), encoded by NC_019748_1_245773_247245 or NC_019748_1_2806645_2807409. KEGG R04969; MetaNetX MNXR109258.
- H+ + NADH + (2E)-Hexadecenoyl-[acp] -> NAD + Palmitoyl-ACP in the cytosol. trans hexadecenoyl-[acp] reductase (EC 1.3.1.9), encoded by NC_019748_1_2806645_2807409.
- H+ + Malonyl-acyl-carrierprotein- + Palmitoyl-ACP -> CO2 + ACP + 3-Oxooctadecanoyl-[acyl-carrier protein] in the cytosol. 3-oxoacyl-[acyl-carrier-protein] synthase (n-C18:0) (EC 2.3.1.179, 2.3.1.41), encoded by NC_019748_1_1023802_1025031.
- H+ + NADPH + 3-Oxooctadecanoyl-[acyl-carrier protein] <-> NADP + R-3-Hydroxyoctadecanoyl-acyl-carrierprotein- in the cytosol. 3-oxoacyl-[acyl-carrier-protein] reductase (n-C18:0) (EC 1.1.1.100), encoded by NC_019748_1_2458423_2459154.
- R-3-Hydroxyoctadecanoyl-acyl-carrierprotein- -> H2O + trans-octadec-2-enoyl-[acyl-carrier protein] in the cytosol. 3-hydroxyacyl-[acyl-carrier-protein] dehydratase (n-C18:0) (EC 4.2.1.59, 4.2.1.58, 4.2.1.60, 4.2.1.61), no gene assigned. KEGG R07764; MetaNetX MNXR94883.
- (R)-3-Hydroxyoctanoyl-[acyl-carrier protein] -> H2O + (2E)-Octenoyl-[acp] in the cytosol. (3R)-3-Hydroxybutanoyl-[acyl-carrier-protein] hydro-lyase (EC 2.3.1.86), encoded by NC_019748_1_245773_247245. KEGG R04537; MetaNetX MNXR94888.
- H+ + NADH + (2E)-Octenoyl-[acp] -> NAD + Octanoyl-ACP in the cytosol. Octanoyl-[acyl-carrier protein]:malonyl-CoA C-acyltransferase(decarboxylating, oxoacyl- and enoyl-reducing) (EC 2.3.1.86), encoded by NC_019748_1_245773_247245 or NC_019748_1_2806645_2807409. KEGG R04958; MetaNetX MNXR109249.
- H+ + Octanoyl-ACP + Malonyl-acyl-carrierprotein- -> CO2 + 3-oxodecanoyl-acp + ACP in the cytosol. Octanoyl-[acyl-carrier protein]:malonyl-[acyl-carrier-protein] C-acyltransferase (decarboxylating) (EC 2.3.1.179, 2.3.1.41), encoded by NC_019748_1_1023802_1025031 or NC_019748_1_1466437_1467402 or NC_019748_1_245773_247245. KEGG R04960; MetaNetX MNXR109251.
- H+ + NADPH + 3-oxodecanoyl-acp -> NADP + (R)-3-Hydroxydecanoyl-[acyl-carrier protein] in the cytosol. (3R)-3-Hydroxydecanoyl-[acyl-carrier-protein]:NADP+ oxidoreductase (EC 2.3.1.86), encoded by NC_019748_1_245773_247245 or NC_019748_1_2458423_2459154. KEGG R04534; MetaNetX MNXR94941.
- (R)-3-Hydroxydecanoyl-[acyl-carrier protein] <-> H2O + (2E)-Decenoyl-[acp] in the cytosol. (3R)-3-Hydroxybutanoyl-[acyl-carrier-protein] hydro-lyase (EC 2.3.1.86), encoded by NC_019748_1_245773_247245. KEGG R04535; MetaNetX MNXR94876.
- H+ + NADH + (2E)-Decenoyl-[acp] -> NAD + Decanoyl-ACP in the cytosol. Decanoyl-[acyl-carrier protein]:malonyl-CoA C-acyltransferase(decarboxylating, oxoacyl- and enoyl-reducing) (EC 2.3.1.86), encoded by NC_019748_1_245773_247245 or NC_019748_1_2806645_2807409. KEGG R04961; MetaNetX MNXR109252.
- H+ + Decanoyl-ACP + Malonyl-acyl-carrierprotein- -> CO2 + 3-oxododecanoyl-acp + ACP in the cytosol. Decanoyl-[acyl-carrier protein]:malonyl-[acyl-carrier-protein] C-acyltransferase (decarboxylating) (EC 2.3.1.179, 2.3.1.41), encoded by NC_019748_1_1023802_1025031 or NC_019748_1_1466437_1467402 or NC_019748_1_245773_247245. KEGG R04963; MetaNetX MNXR109254.
- NADP + D-3-Hydroxydodecanoyl-[acp] <-> H+ + NADPH + 3-oxododecanoyl-acp in the cytosol. (3R)-3-Hydroxydodecanoyl-[acyl-carrier-protein]:NADP+ oxidoreductase (EC 2.3.1.86), encoded by NC_019748_1_245773_247245 or NC_019748_1_2458423_2459154. KEGG R04964; MetaNetX MNXR94942.
- HMA <-> H2O + (2E)-Tetradecenoyl-[acp] in the cytosol. (3R)-3-Hydroxypalmitoyl-[acyl-carrier-protein] hydro-lyase (EC 2.3.1.86), encoded by NC_019748_1_245773_247245. KEGG R04568; MetaNetX MNXR94879.
- H+ + NADH + (2E)-Tetradecenoyl-[acp] -> NAD + Myristoyl-ACP in the cytosol. Tetradecanoyl-[acyl-carrier protein]:malonyl-CoA C-acyltransferase(decarboxylating, oxoacyl- and enoyl-reducing) (EC 2.3.1.86), encoded by NC_019748_1_245773_247245 or NC_019748_1_2806645_2807409. KEGG R04966; MetaNetX MNXR109255.
- H+ + Myristoyl-ACP + Malonyl-acyl-carrierprotein- -> CO2 + 3-oxohexadecanoyl-acp + ACP in the cytosol. Tetradecanoyl-[acyl-carrier protein]:malonyl-[acyl-carrier-protein] C-acyltransferase (decarboxylating) (EC 2.3.1.179, 2.3.1.41), encoded by NC_019748_1_1023802_1025031 or NC_019748_1_1466437_1467402 or NC_019748_1_245773_247245. KEGG R04968; MetaNetX MNXR109257.
- NADP + R-3-hydroxypalmitoyl-acyl-carrierprotein- <-> H+ + NADPH + 3-oxohexadecanoyl-acp in the cytosol. (3R)-3-Hydroxypalmitoyl-[acyl-carrier-protein]:NADP+ oxidoreductase (EC 2.3.1.86), encoded by NC_019748_1_245773_247245 or NC_019748_1_2458423_2459154. KEGG R04543; MetaNetX MNXR94946.
- NADP + (R)-3-Hydroxybutanoyl-[acyl-carrier protein] <-> H+ + NADPH + Acetoacetyl-ACP in the cytosol. (3R)-3-Hydroxybutanoyl-[acyl-carrier protein]:NADP+ oxidoreductase (EC 2.3.1.86), encoded by NC_019748_1_245773_247245 or NC_019748_1_2458423_2459154. KEGG R04533; MetaNetX MNXR94951.
- H+ + NADH + trans-2,3-Dehydroacyl-[acyl-carrier protein] -> NAD + Acyl-[acyl-carrier protein] in the cytosol. acyl-[acyl-carrier-protein]:NAD+ oxidoreductase (EC 1.3.1.9), encoded by NC_019748_1_2806645_2807409. KEGG R01403; MetaNetX MNXR106970.
- R-3-hydroxypalmitoyl-acyl-carrierprotein- <-> H2O + 2-Hexadecenoyl-[acyl-carrier protein] in the cytosol. (3R)-3-Hydroxypalmitoyl-[acyl-carrier protein] hydro-lyase (EC 4.2.1.59, 4.2.1.58, 4.2.1.60, 4.2.1.61), no gene assigned.
- H+ + NADH + (2E)-Octadecenoyl-[acp] -> NAD + Stearoyl-[acyl-carrier protein] in the cytosol. rxn07579 (EC 1.3.1.9), encoded by NC_019748_1_2806645_2807409. KEGG R07765; MetaNetX MNXR111353.
- H+ + Malonyl-acyl-carrierprotein- + cis-dec-3-enoyl-[acyl-carrier protein] -> CO2 + ACP + 3-oxo-cis-dodec-5-enoyl-[acyl-carrier protein] in the cytosol. 3-oxoacyl-[acyl-carrier-protein] synthase (n-C12:1) (EC 2.3.1.179, 2.3.1.41), encoded by NC_019748_1_1023802_1025031.
- H+ + NADPH + 3-oxo-cis-dodec-5-enoyl-[acyl-carrier protein] <-> NADP + (R)-3-hydroxy-cis-dodec-5-enoyl-[acyl-carrier protein] in the cytosol. 3-oxoacyl-[acyl-carrier-protein] reductase (n-C12:1) (EC 1.1.1.100), encoded by NC_019748_1_2458423_2459154.
- (R)-3-hydroxy-cis-dodec-5-enoyl-[acyl-carrier protein] -> H2O + trans-3-cis-5-dodecenoyl-[acyl-carrier protein] in the cytosol. 3-hydroxyacyl-[acyl-carrier-protein] dehydratase (n-C12:1) (EC 4.2.1.59, 4.2.1.58, 4.2.1.60, 4.2.1.61), no gene assigned.
- H+ + NADH + trans-3-cis-5-dodecenoyl-[acyl-carrier protein] <-> NAD + cis-dodec-5-enoyl-[acyl-carrier protein] in the cytosol. enoyl-[acyl-carrier-protein] reductase (NADH) (n-C12:1) (EC 1.3.1.9), encoded by NC_019748_1_2806645_2807409.
- H+ + Malonyl-acyl-carrierprotein- + cis-dodec-5-enoyl-[acyl-carrier protein] -> CO2 + ACP + 3-oxo-cis-myristol-7-eoyl-[acyl-carrier protein] in the cytosol. 3-oxoacyl-[acyl-carrier-protein] synthase (n-C14:1) (EC 2.3.1.179, 2.3.1.41), encoded by NC_019748_1_1023802_1025031.
- H+ + NADPH + 3-oxo-cis-myristol-7-eoyl-[acyl-carrier protein] <-> NADP + (R)-3-hydroxy-cis-myristol-7-eoyl-[acyl-carrier protein] in the cytosol. 3-oxoacyl-[acyl-carrier-protein] reductase (n-C14:1) (EC 1.1.1.100), encoded by NC_019748_1_2458423_2459154.
- (R)-3-hydroxy-cis-myristol-7-eoyl-[acyl-carrier protein] -> H2O + trans-3-cis-7-myristoleoyl-[acyl-carrier protein] in the cytosol. 3-hydroxyacyl-[acyl-carrier-protein] dehydratase (n-C14:1) (EC 4.2.1.59, 4.2.1.58, 4.2.1.60, 4.2.1.61), no gene assigned.
- H+ + NADH + trans-3-cis-7-myristoleoyl-[acyl-carrier protein] <-> NAD + Tetradecenoyl-ACP in the cytosol. enoyl-[acyl-carrier-protein] reductase (NADH) (n-C14:1) (EC 1.3.1.9), encoded by NC_019748_1_2806645_2807409.
- H+ + Malonyl-acyl-carrierprotein- + Tetradecenoyl-ACP -> CO2 + ACP + 3-oxo-cis-palm-9-eoyl-[acyl-carrier protein] in the cytosol. 3-oxoacyl-[acyl-carrier-protein] synthase (n-C16:1) (EC 2.3.1.179, 2.3.1.41), encoded by NC_019748_1_1023802_1025031.
- H+ + NADPH + 3-oxo-cis-palm-9-eoyl-[acyl-carrier protein] <-> NADP + (R)-3-hydroxy-cis-palm-9-eoyl-[acyl-carrier protein] in the cytosol. 3-oxoacyl-[acyl-carrier-protein] reductase (n-C16:1) (EC 1.1.1.100), encoded by NC_019748_1_2458423_2459154.
- (R)-3-hydroxy-cis-palm-9-eoyl-[acyl-carrier protein] -> H2O + trans-3-cis-9-palmitoleoyl-[acyl-carrier protein] in the cytosol. 3-hydroxyacyl-[acyl-carrier-protein] dehydratase (n-C16:1) (EC 4.2.1.59, 4.2.1.58, 4.2.1.60, 4.2.1.61), no gene assigned.
- H+ + NADH + trans-3-cis-9-palmitoleoyl-[acyl-carrier protein] <-> NAD + Hexadecenoyl-ACP in the cytosol. enoyl-[acyl-carrier-protein] reductase (NADH) (n-C16:1) (EC 1.3.1.9), encoded by NC_019748_1_2806645_2807409.
- H+ + Malonyl-acyl-carrierprotein- + Hexadecenoyl-ACP -> CO2 + ACP + 3-oxo-cis-vacc-11-enoyl-[acyl-carrier protein] in the cytosol. 3-oxoacyl-[acyl-carrier-protein] synthase (n-C18:1) (EC 2.3.1.179, 2.3.1.41), encoded by NC_019748_1_1023802_1025031.
- H+ + NADPH + 3-oxo-cis-vacc-11-enoyl-[acyl-carrier protein] <-> NADP + (R)-3-hydroxy-cis-vacc-11-enoyl-[acyl-carrier protein] in the cytosol. 3-oxoacyl-[acyl-carrier-protein] reductase (n-C18:1) (EC 1.1.1.100), encoded by NC_019748_1_2458423_2459154.
- (R)-3-hydroxy-cis-vacc-11-enoyl-[acyl-carrier protein] -> H2O + trans-3-cis-11-vacceoyl-[acyl-carrier protein] in the cytosol. 3-hydroxyacyl-[acyl-carrier-protein] dehydratase (n-C18:1) (EC 4.2.1.59, 4.2.1.58, 4.2.1.60, 4.2.1.61), no gene assigned.
- H+ + NADH + trans-3-cis-11-vacceoyl-[acyl-carrier protein] <-> NAD + Octadecenoyl-ACP in the cytosol. enoyl-[acyl-carrier-protein] reductase (NADH) (n-C18:1) (EC 1.3.1.9), encoded by NC_019748_1_2806645_2807409.
- H+ + O2 + strcoa -> H2O2 + (2E)-Octadecenoyl-CoA in the cytosol. acyl-CoA oxidase (octadecanoyl-CoA), peroxisomal (EC 1.3.3.6), no gene assigned.
- O2 + Palmitoyl-CoA -> H2O2 + (2E)-Hexadecenoyl-CoA in the cytosol. acyl-CoA oxidase (hexadecanoyl-CoA), peroxisomal (EC 1.3.3.6), no gene assigned.
- O2 + Myristoyl-CoA -> H2O2 + (2E)-Tetradecenoyl-CoA in the cytosol. acyl-CoA oxidase (EC 1.3.3.6), no gene assigned.
- O2 + Lauroyl-CoA -> H2O2 + (2E)-Dodecenoyl-CoA in the cytosol. acyl-CoA oxidase (dodecanoyl-CoA), peroxisomal (EC 1.3.3.6), no gene assigned.
- O2 + Decanoyl-CoA -> H2O2 + (2E)-Decenoyl-CoA in the cytosol. acyl-CoA oxidase (decanoyl-CoA), peroxisomal (EC 1.3.3.6), no gene assigned.
- 12 H+ + 8 NADPH + 4 Malonyl-acyl-carrierprotein- + Iso-C6:0 ACP -> 4 H2O + 4 CO2 + 8 NADP + 4 ACP + Iso-C14:0 ACP in the cytosol. b-ketoacyl synthetase (Iso-C14:0) (EC 2.3.1.179, 2.3.1.41), encoded by NC_019748_1_1023802_1025031.
- 12 H+ + 8 NADPH + 4 Malonyl-acyl-carrierprotein- + Iso-C7:0 ACP -> 4 H2O + 4 CO2 + 8 NADP + 4 ACP + iso-C15:0 ACP in the cytosol. b-ketoacyl synthetase (Iso-C15:0) (EC 2.3.1.179, 2.3.1.41), encoded by NC_019748_1_1023802_1025031.
- 15 H+ + 10 NADPH + 5 Malonyl-acyl-carrierprotein- + Fatty Acid (n-C5:0 ACP) -> 5 H2O + 5 CO2 + 10 NADP + 5 ACP + pentadecanoyl-ACP (n-C15:0ACP) in the cytosol. b-ketoacyl synthetase (C15:0) (EC 2.3.1.179, 2.3.1.41), encoded by NC_019748_1_1023802_1025031.
- 15 H+ + 10 NADPH + 5 Malonyl-acyl-carrierprotein- + Iso-C6:0 ACP -> 5 H2O + 5 CO2 + 10 NADP + 5 ACP + Iso-C16:0 ACP in the cytosol. b-ketoacyl synthetase (Iso-C16:0) (EC 2.3.1.179, 2.3.1.41), encoded by NC_019748_1_1023802_1025031.
- 18 H+ + 12 NADPH + 6 Malonyl-acyl-carrierprotein- + Fatty Acid (n-C5:0 ACP) -> 6 H2O + 6 CO2 + 12 NADP + 6 ACP + heptadecanoyl-ACP (n-C17:0ACP) in the cytosol. b-ketoacyl synthetase (C17:0) (EC 2.3.1.179, 2.3.1.41), encoded by NC_019748_1_1023802_1025031.
- H+ + Malonyl-acyl-carrierprotein- -> CO2 + Acetyl-ACP in the cytosol. MALONYL-ACPDECARBOX-RXN (EC 2.3.1.179, 2.3.1.41), encoded by NC_019748_1_1023802_1025031.
- H+ + Malonyl-acyl-carrierprotein- + Acetyl-ACP -> CO2 + Acetoacetyl-ACP + ACP in the cytosol. Acyl-[acyl-carrier-protein]:malonyl-[acyl-carrier-protein] C-acyltransferase (decarboxylating) (EC 2.3.1.179, 2.3.1.41), encoded by NC_019748_1_1023802_1025031 or NC_019748_1_1466437_1467402 or NC_019748_1_245773_247245. KEGG R04355; MetaNetX MNXR100912.

Subsystem: (5Z)-dodecenoate biosynthesis II